# Aminoacyl-tRNA biosynthesis - Candidatus Moranella endobia PCVAL
KEGG pathway meo00970
Organism: Candidatus Moranella endobia PCVAL (Prokaryotes > Bacteria > Enterobacteria > Moranella)
Genes are placed on KEGG's reference pathway by orthology. The organism may not use every step.
Only part of this genome's gene assignments is listed here.
Class: Genetic Information Processing > Translation

Reactions
  L-Tyrosine => L-Tyrosyl-tRNA(Tyr). ATP + L-Tyrosine + tRNA(Tyr) <=> AMP + Diphosphate + L-Tyrosyl-tRNA(Tyr) (R02918, EC 6.1.1.1). Catalysed by tyrosyl-tRNA synthetase: tyrS (MPC_266).
  L-Alanine => L-Alanyl-tRNA. ATP + L-Alanine + tRNA(Ala) <=> AMP + Diphosphate + L-Alanyl-tRNA (R03038, EC 6.1.1.7). Catalysed by alanyl-tRNA synthetase: alaS (MPC_002).
  L-Arginine => L-Arginyl-tRNA(Arg). ATP + L-Arginine + tRNA(Arg) <=> AMP + Diphosphate + L-Arginyl-tRNA(Arg) (R03646, EC 6.1.1.19). Catalysed by arginyl-tRNA synthetase: argS (MPC_127).
  L-Asparagine => L-Asparaginyl-tRNA(Asn). ATP + L-Asparagine + tRNA(Asn) <=> AMP + Diphosphate + L-Asparaginyl-tRNA(Asn) (R03648, EC 6.1.1.22). Catalysed by asparaginyl-tRNA synthetase: asnS (MPC_004).
  L-Cysteine => L-Cysteinyl-tRNA(Cys). ATP + L-Cysteine + tRNA(Cys) <=> AMP + Diphosphate + L-Cysteinyl-tRNA(Cys) (R03650, EC 6.1.1.16). Catalysed by cysteinyl-tRNA synthetase: cysS (MPC_338).
  L-Glutamine => Glutaminyl-tRNA. ATP + L-Glutamine + tRNA(Gln) <=> AMP + Diphosphate + Glutaminyl-tRNA (R03652, EC 6.1.1.18). Catalysed by glutaminyl-tRNA synthetase: glnS (MPC_259).
  Glycine => Glycyl-tRNA(Gly). ATP + Glycine + tRNA(Gly) <=> AMP + Diphosphate + Glycyl-tRNA(Gly) (R03654, EC 6.1.1.14). Catalysed by glycyl-tRNA synthetase alpha chain: glyQ (MPC_036); glycyl-tRNA synthetase beta chain: glyS (MPC_037).
  L-Histidine => L-Histidyl-tRNA(His). ATP + L-Histidine + tRNA(His) <=> AMP + Diphosphate + L-Histidyl-tRNA(His) (R03655, EC 6.1.1.21). Catalysed by histidyl-tRNA synthetase: hisS (MPC_013).
  L-Isoleucine => L-Isoleucyl-tRNA(Ile). ATP + L-Isoleucine + tRNA(Ile) <=> AMP + Diphosphate + L-Isoleucyl-tRNA(Ile) (R03656, EC 6.1.1.5). Catalysed by isoleucyl-tRNA synthetase: ileS (MPC_392).
  L-Leucine => L-Leucyl-tRNA. ATP + L-Leucine + tRNA(Leu) <=> AMP + Diphosphate + L-Leucyl-tRNA (R03657, EC 6.1.1.4). Catalysed by leucyl-tRNA synthetase: leuS (MPC_446).
  L-Lysine => L-Lysyl-tRNA. ATP + L-Lysine + tRNA(Lys) <=> AMP + Diphosphate + L-Lysyl-tRNA (R03658, EC 6.1.1.6). Catalysed by lysyl-tRNA synthetase, class II: lysS (MPC_195).
  L-Methionine => L-Methionyl-tRNA. ATP + L-Methionine + tRNA(Met) <=> AMP + Diphosphate + L-Methionyl-tRNA (R03659, EC 6.1.1.10). Catalysed by methionyl-tRNA synthetase: metG (MPC_186).
  L-Methionyl-tRNA + 10-Formyltetrahydrofolate <=> Tetrahydrofolate + N-Formylmethionyl-tRNA (R03940, EC 2.1.2.9). Catalysed by methionyl-tRNA formyltransferase: fmt (MPC_184).
  L-Phenylalanine => L-Phenylalanyl-tRNA(Phe). ATP + L-Phenylalanine + tRNA(Phe) <=> AMP + Diphosphate + L-Phenylalanyl-tRNA(Phe) (R03660, EC 6.1.1.20). Catalysed by phenylalanyl-tRNA synthetase alpha chain: pheS (MPC_070); phenylalanyl-tRNA synthetase beta chain: pheT (MPC_069).
  L-Proline => L-Prolyl-tRNA(Pro). ATP + L-Proline + tRNA(Pro) <=> AMP + Diphosphate + L-Prolyl-tRNA(Pro) (R03661, EC 6.1.1.15). Catalysed by prolyl-tRNA synthetase: proS (MPC_122).
  L-Serine => L-Seryl-tRNA(Ser). ATP + L-Serine + tRNA(Ser) <=> AMP + Diphosphate + L-Seryl-tRNA(Ser) (R03662, EC 6.1.1.11). Catalysed by seryl-tRNA synthetase: serS (MPC_387).
  L-Threonine => L-Threonyl-tRNA(Thr). ATP + L-Threonine + tRNA(Thr) <=> AMP + Diphosphate + L-Threonyl-tRNA(Thr) (R03663, EC 6.1.1.3). Catalysed by threonyl-tRNA synthetase: thrS (MPC_074).
  L-Tryptophan => L-Tryptophanyl-tRNA(Trp). ATP + L-Tryptophan + tRNA(Trp) <=> AMP + Diphosphate + L-Tryptophanyl-tRNA(Trp) (R03664, EC 6.1.1.2). Catalysed by tryptophanyl-tRNA synthetase: trpS (MPC_358).
  L-Valine => L-Valyl-tRNA(Val). ATP + L-Valine + tRNA(Val) <=> AMP + Diphosphate + L-Valyl-tRNA(Val) (R03665, EC 6.1.1.9). Catalysed by valyl-tRNA synthetase: valS (MPC_287).
  L-Aspartate => L-Aspartyl-tRNA(Asp). tRNA(Asp) + L-Aspartate + ATP <=> L-Aspartyl-tRNA(Asp) + Diphosphate + AMP (R05577, EC 6.1.1.12). Catalysed by aspartyl-tRNA synthetase: aspS (MPC_437).
  L-Glutamate => L-Glutamyl-tRNA(Glu). tRNA(Glu) + L-Glutamate + ATP <=> L-Glutamyl-tRNA(Glu) + Diphosphate + AMP (R05578, EC 6.1.1.17). Catalysed by glutamyl-tRNA synthetase: gltX (MPC_176).
  L-Serine => L-Seryl-tRNA(Sec). ATP + L-Serine + tRNA(Sec) <=> AMP + Diphosphate + L-Seryl-tRNA(Sec) (R08218, EC 6.1.1.11). Catalysed by seryl-tRNA synthetase: serS.

Other genes on the map
  trnA (MPC_175): tRNA Ala [K14218]
  trnA (MPC_316): tRNA Ala [K14218]
  trnR (MPC_187): tRNA Arg [K14219]
  trnR (MPC_336): tRNA Arg [K14219]
  trnR (MPC_350): tRNA Arg [K14219]
  trnR (MPC_453): tRNA Arg [K14219]
  trnN (MPC_268): tRNA Asn [K14220]
  trnD (MPC_092): tRNA Asp [K14221]
  trnD (MPC_313): tRNA Asp [K14221]
  trnC (MPC_035): tRNA Cys [K14222]
  trnQ (MPC_119): tRNA Gln [K14223]
  trnQ (MPC_121): tRNA Gln [K14223]
  trnE (MPC_089): tRNA Glu [K14224]
  trnG (MPC_012): tRNA Gly [K14225]
  trnG (MPC_281): tRNA Gly [K14225]
  trnH (MPC_351): tRNA His [K14226]
  trnI (MPC_317): tRNA Ile [K14227]
  trnL (MPC_034): tRNA Leu [K14228]
  trnL (MPC_041): tRNA Leu [K14228]
  trnL (MPC_118): tRNA Leu [K14228]
  trnL (MPC_138): tRNA Leu [K14228]
  trnL (MPC_352): tRNA Leu [K14228]
  trnK (MPC_178): tRNA Lys [K14229]
  trnM (MPC_060): tRNA Met [K14230]
  trnM (MPC_120): tRNA Met [K14230]
  trnM (MPC_139): tRNA Met [K14230]
  trnF (MPC_262): tRNA Phe [K14231]
  trnP (MPC_018): tRNA Pro [K14232]
  trnP (MPC_076): tRNA Pro [K14232]
  trnP (MPC_353): tRNA Pro [K14232]
  trnS (MPC_197): tRNA Ser [K14233]
  trnS (MPC_267): tRNA Ser [K14233]
  trnS (MPC_443): tRNA Ser [K14233]
  trnS (MPC_454): tRNA Ser [K14233]
  trnT (MPC_280): tRNA Thr [K14234]
  trnT (MPC_283): tRNA Thr [K14234]
  trnT (MPC_327): tRNA Thr [K14234]
  trnW (MPC_480): tRNA Trp [K14235]
  trnY (MPC_282): tRNA Tyr [K14236]
  trnV (MPC_177): tRNA Val [K14237]
  trnV (MPC_418): tRNA Val [K14237]
